Cardiolipin Biosynthesis CL(20:3(11Z,14Z,17Z)/18:4(6Z,9Z,12Z,15Z)/18:2(9Z,12Z)/18:2(9Z,12Z)) (SMP0244148)

Organism: Homo sapiens
Category: Metabolite Pathway / Metabolic

Description:
Cardiolipin (CL) is an important component of the inner mitochondrial membrane where it constitutes about 20% of the total lipid composition. It is essential for the optimal function of numerous enzymes that are involved in mitochondrial energy metabolism (Wikipedia). Cardiolipin biosynthesis occurs mainly in the mitochondria, but there also exists an alternative synthesis route for CDP-diacylglycerol that takes place in the endoplasmic reticulum. This second route may supplement this pathway. All membrane-localized enzymes are coloured dark green in the image. First, dihydroxyacetone phosphate (or glycerone phosphate) from glycolysis is used by the cytosolic enzyme glycerol-3-phosphate dehydrogenase [NAD(+)] to synthesize sn-glycerol 3-phosphate. Second, the mitochondrial outer membrane enzyme glycerol-3-phosphate acyltransferase esterifies an acyl-group to the sn-1 position of sn-glycerol 3-phosphate to form 1-acyl-sn-glycerol 3-phosphate (lysophosphatidic acid or LPA). Third, the enzyme 1-acyl-sn-glycerol-3-phosphate acyltransferase converts LPA into phosphatidic acid (PA or 1,2-diacyl-sn-glycerol 3-phosphate) by esterifying an acyl-group to the sn-2 position of the glycerol backbone. PA is then transferred to the inner mitochondrial membrane to continue cardiolipin synthesis. Fourth, magnesium-dependent phosphatidate cytidylyltransferase catalyzes the conversion of PA into CDP-diacylglycerol. Fifth, CDP-diacylglycerol--glycerol-3-phosphate 3-phosphatidyltransferase synthesizes phosphatidylglycerophosphate (PGP). Sixth, phosphatidylglycerophosphatase and protein-tyrosine phosphatase dephosphorylates PGP to form phosphatidylglycerol (PG). Last, cardiolipin synthase catalyzes the synthesis of cardiolipin by transferring a phosphatidyl group from a second CDP-diacylglycerol to PG. It requires a divalent metal cation cofactor.

Proteins:
Glycerol-3-phosphate dehydrogenase [NAD(+)], cytoplasmic (GPD1, P21695); 1-Acyl-sn-glycerol-3-phosphate acyltransferase epsilon (AGPAT5, Q9NUQ2); Phosphatidate cytidylyltransferase 2 (CDS2, O95674); CDP-diacylglycerol--glycerol-3-phosphate 3-phosphatidyltransferase, mitochondrial (PGS1, Q32NB8); Phosphatidylglycerophosphatase and protein-tyrosine phosphatase 1 (PTPMT1, Q8WUK0); Cardiolipin synthase (CRLS1, Q9UJA2); Glycerol-3-phosphate acyltransferase

Genes in the diagram:
GPAM

Metabolites:
CDP-DG(18:2(9Z,12Z)/18:2(9Z,12Z)); Coenzyme A; Cytidine monophosphate; Cytidine triphosphate; Dihydroxyacetone phosphate; Eicosatrienoyl-CoA; Glycerol 3-phosphate; Hydrogen Ion; NAD; NADH; PG(16:0/16:0); Phosphate; Pyrophosphate; Stearidonoyl-CoA; Water

Reactions among these elements:
1. Dihydroxyacetone phosphate + NADH => Glycerol 3-phosphate + NAD; enzyme: Glycerol-3-phosphate dehydrogenase [NAD(+)], cytoplasmic (GPD1)

References:
PMID 16678169, PMID 21173190, PMID 22409430, PMID 16460752, PMID 24549054, PMID 7772607, PMID 14702039, PMID 17974005